Fluorobenzoate degradation in Escherichia coli DEC8C
Subsystem of AGORA2 Escherichia coli DEC8C, a genome-scale metabolic model of Escherichia coli DEC8C, version 2.01. It holds 3 reactions and 1 gene.

- 3-Fluorocyclohexadiene-cis,cis-1,2-diol-1-carboxylate + NAD+ → 3-Fluorocatechol + CO2 + NADH in the cytosol. 3-fluorocyclohexadiene-cis,cis-1,2-diol-1-carboxylate:NAD+oxidoreductase (decarboxylating), encoded by WP_000347630.1.
- 4-Fluorocyclohexadiene-cis,cis-1,2-diol-1-carboxylate + NAD+ ⇌ 4-Fluorocatechol + CO2 + NADH in the cytosol. 4-fluorocyclohexadiene-cis,cis-1,2-diol-1-carboxylate:NAD+oxidoreductase (decarboxylating), encoded by WP_000347630.1.
- 5-Fluorocyclohexadiene-cis,cis-1,2-diol-1-carboxylate + NAD+ ⇌ 4-Fluorocatechol + CO2 + NADH in the cytosol. 5-Fluorocyclohexadiene-cis,cis-1,2-diol-1-carboxylate:NAD+oxidoreductase (decarboxylating), encoded by WP_000347630.1.